One subsystem of MegaModel for ASV01125;seqs=10675;samples=14 from 1 members (ModelSEED/MicrobiomeNotebooks), a genome-scale metabolic model of an organism or community that the file does not name: 7 reactions and 4 genes.
The model file names no subsystems; reactions are grouped by the subsystem or pathway that their identifiers have in BiGG, VMH, KEGG or MetaCyc, so a group may be only a fragment of its pathway.

- 5,6-dihydrouracil + H2O => N-carbamoyl-beta-alaninate + H+ in the cytosol. Dihydropyrimidinase (5, 6-Dihydrouracil) (EC 3.5.2.2), encoded by CKV72_RS07570.
- N-carbamoyl-beta-alaninate + H2O + 2 H+ => beta-alanine + CO2 + Ammonium in the cytosol. B-Ureidopropionase (EC 3.5.1.6), encoded by CKV72_RS07845.
- 5,6-dihydrothymine + H2O => 3-Ureidoisobutyrate + H+ in the cytosol. Dihydropyrimidinase (Dihydrothymine) (EC 3.5.2.2), encoded by CKV72_RS07570.
- 3-Ureidoisobutyrate + H2O + 2 H+ => D-3-Amino-isobutanoate + CO2 + Ammonium in the cytosol. Beta-Ureidopropionase (D-3-Amino-Isobutanoate Forming), encoded by CKV72_RS07845.
- 5,6-dihydrothymine + NADP+ <=> Thymine + H+ + NADPH in the cytosol. Dihydrothymin Dehydrogenase (NADP) (EC 1.3.1.2), encoded by CKV72_RS03215.
- 5,6-dihydrouracil + NADP+ => uracil + H+ + NADPH in the cytosol. dihydrouracil dehydrogenase (NADP) irreversible, encoded by CKV72_RS03215.
- cytosine + alpha-D-Ribose 1-phosphate <=> Cytidine + phosphate in the cytosol. pyrimidine nucleoside phosphorylase cytosine (EC 2.4.2.2), encoded by CKV72_RS08430.

Genes: CKV72_RS07845, CKV72_RS07570, CKV72_RS03215, CKV72_RS08430

Subsystem: Pyrimidine catabolism